pyrimidine deoxyribonucleotides de novo biosynthesis III in Pseudomonas putida KT2440
Subsystem of RA7 (SystemsBioinformatics/pub-data), a genome-scale metabolic model of Pseudomonas putida KT2440. It holds 5 reactions and 3 genes.

- ATP + dTDP → ADP + dTTP in the system. dTDP kinase (EC 2.7.4.6), encoded by PP_0849.
- ATP + dUDP → ADP + dUTP in the system. dUDP kinase (EC 2.7.4.6), encoded by PP_0849.
- dUTP + H2O → dUMP + diphosphate + H+ in the system. deoxyuridine 5'-triphosphate nucleotidohydrolase;dUTPase;dUTP pyrophosphohydrolase;deoxyuridine triphosphatase;dUTP diphosphatase (EC 3.6.1.23, 3.6.1.9), encoded by PP_5286.
- CDP + Red-Thioredoxin → dCDP + Ox-Thioredoxin + H2O in the system. CDP reductase (EC 1.17.4.1), encoded by PP_1179.
- ATP + dCDP → ADP + dCTP in the system. dCDP kinase (EC 2.7.4.6), encoded by PP_0849.